AGORA2 Staphylococcus aureus subsp aureus 21193: Naphthalene degradation
Organism: Staphylococcus aureus subsp aureus 21193
3 reactions and 1 gene.

1. salicylate,NADH:oxygen oxidoreductase (HSNOOX), EC 1.14.13.1
   4-Hydroxymethylsalicylate + 2 H+ + NADH + O2 → 4-Hydroxymethylcatechol + CO2 + H2O + NAD+  (cytosol)
   Genes: SA21193_RS12260
   MetaNetX MNXR74932

2. salicylate,NADH:oxygen oxidoreductase (MCREAOOX), EC 1.14.13.1
   2 H+ + m-Cresotic acid + NADH + O2 → 4-Methylcatechol + CO2 + H2O + NAD+  (cytosol)
   Genes: SA21193_RS12260
   MetaNetX MNXR60327

3. salicylate,NADH:oxygen oxidoreductase (SNOOX), EC 1.14.13.1
   3-Methylsalicylate + 2 H+ + NADH + O2 → 3-Methylcatechol + CO2 + H2O + NAD+  (cytosol)
   Genes: SA21193_RS12260
   MetaNetX MNXR60320